One subsystem of output_orthofinder_from_IAI1 (PaulineGHG/aucomana), a genome-scale metabolic model of an organism or community that the file does not name: 3 reactions and 3 genes.

reaction | equation | compartment | EC | gene rule | PMID
periplasmic heme chaperone | an oxidized unknown electron carrier [cytosol] + H+ [cytosol] + protoheme [cytosol] + a CcmCDE complex [cytosol] → a heme(III)-bound CcmCDE complex [extracellular] + a reduced unknown one electron carrier [cytosol] | several | - | c2734 | -
heme lyase, CcmH subunit | a CcmH protein with an internal disulfide bridge + an apo-[c-type cytochrome] with reduced L-cysteine residues → an apo-[c-type cytochrome]--CcmH disulfide | cytosol | - | c2731 | -
heme lyase, CcmF subunit | a heme(III)-bound CcmE protein + an apo-[c-type cytochrome]--CcmH disulfide → a CcmE-[c-type cytochrome--CcmH disulfide] complex | cytosol | - | c2733 | -

Genes: c2734, c2731, c2733

Subsystem: cytochrome c biogenesis (system I type)